Valine, leucine and isoleucine biosynthesis in Pseudomonas putida HB3267
Subsystem of Path2Models BMID000000142184, a genome-scale metabolic model of Pseudomonas putida HB3267. It holds 24 reactions and 19 genes.
The model assigns no subsystems; reactions are grouped by the KEGG pathway of their KEGG reaction, so a group may be only a fragment of its pathway. Arrows are two-way because the pipeline did not curate directions.

reaction | equation | compartment | EC | gene rule | PMID
R03898 | H2O + citraconate(2-) <-> D-erythro-3-methylmalate(2-) | intracellular | 4.2.1.35 | B479_07610 or B479_07615 | -
(2R,3S)-3-methylmalate:NAD+ oxidoreductase | NADH(2-) + CO(2) + 2-oxobutanoate <-> D-erythro-3-methylmalate(2-) + NAD(+) | intracellular | 1.1.1.85, 1.1.1.n5 | B479_07625 | -
L-leucine:NAD+ oxidoreductase (deaminating) | H(+) + NADH(2-) + NH4(+) + 4-methyl-2-oxopentanoate <-> L-leucine zwitterion + H2O + NAD(+) | intracellular | 1.4.1.9 | B479_22345 or B479_12445 | -
L-Leucine:2-oxoglutarate aminotransferase | 4-methyl-2-oxopentanoate + L-glutamate <-> L-leucine zwitterion + 2-oxoglutarate | intracellular | 2.6.1.42, 2.6.1.6, 2.6.1.67 | B479_12445 or B479_22345 | -
L-Valine:2-oxoglutarate aminotransferase | 3-methyl-2-oxobutanoate + L-glutamate <-> L-valine zwitterion + 2-oxoglutarate | intracellular | 2.6.1.42, 2.6.1.6 | B479_12445 or B479_07295 or B479_22345 | -
L-Isoleucine:2-oxoglutarate aminotransferase | 2-oxoglutarate + L-isoleucine zwitterion <-> (S)-3-methyl-2-oxovalerate + L-glutamate | intracellular | 2.6.1.42, 2.6.1.67 | B479_12445 or B479_22345 | -
(R)-2,3-Dihydroxy-3-methylpentanoate hydro-lyase | H2O + (S)-3-methyl-2-oxovalerate <-> (2R,3R)-2,3-dihydroxy-3-methylpentanoate | intracellular | 4.2.1.9 | B479_10665 or B479_25115 | -
(R)-2,3-Dihydroxy-3-methylpentanoate:NADP+ oxidoreductase (isomerizing) | H(+) + (R)-3-hydroxy-3-methyl-2-oxopentanoate + NADPH <-> (2R,3R)-2,3-dihydroxy-3-methylpentanoate + NADP(+) | intracellular | 1.1.1.86 | B479_22725 | -
(R)-2,3-Dihydroxy-3-methylbutanoate:NADP+ oxidoreductase (isomerizing) | H(+) + 3-hydroxy-3-methyl-2-oxobutanoate + NADPH <-> NADP(+) + 2,3-dihydroxy-3-methylbutanoate | intracellular | 1.1.1.86 | B479_22725 | -
2,3-Dihydroxy-3-methylbutanoate hydro-lyase | 2,3-dihydroxy-3-methylbutanoate <-> H2O + 3-methyl-2-oxobutanoate | intracellular | 4.2.1.9 | B479_10665 or B479_25115 | -
acetyl-CoA:3-methyl-2-oxobutanoate C-acetyltransferase (thioester-hydrolysing, carboxymethyl-forming) | H2O + acetyl-CoA(4-) + 3-methyl-2-oxobutanoate <-> H(+) + CoA + (2S)-2-isopropylmalate(2-) | intracellular | 2.3.3.13, 4.1.3.12 | B479_05405 or B479_11805 | -
2-Isopropylmalate hydro-lyase | (2S)-2-isopropylmalate(2-) <-> 2-isopropylmaleate(2-) + H2O | intracellular | 4.2.1.33 | B479_07610 or B479_07615 | -
3-Isopropylmalate hydro-lyase | (2R,3S)-3-isopropylmalate(2-) <-> 2-isopropylmaleate(2-) + H2O | intracellular | 4.2.1.33 | B479_07610 or B479_07615 | -
L-Valine:pyruvate aminotransferase | 3-methyl-2-oxobutanoate + L-alanine zwitterion <-> L-valine zwitterion + pyruvate | intracellular | 2.6.1.66 | B479_07295 or B479_12445 or B479_22345 | -
pyruvate:2-oxobutanoate acetaldehydetransferase (decarboxylating) | H(+) + 2-oxobutanoate + pyruvate <-> (S)-2-hydroxy-2-ethyl-3-oxobutanoate + CO(2) | intracellular | 2.2.1.6, 4.1.3.18 | B479_12795 or B479_20555 or B479_21415 or B479_22730 or B479_22735 | -
(S)-2-Aceto-2-hydroxybutanoate:NADP+ oxidoreductase (isomerizing) | (S)-2-hydroxy-2-ethyl-3-oxobutanoate <-> (R)-3-hydroxy-3-methyl-2-oxopentanoate | intracellular | 1.1.1.86, 5.4.99.3 | B479_22725 | -
pyruvate:pyruvate acetaldehydetransferase (decarboxylating) | H(+) + 2 pyruvate <-> CO(2) + 2-acetyllactate | intracellular | 2.2.1.6, 4.1.3.18 | B479_12795 or B479_20555 or B479_21415 or B479_22730 or B479_22735 | -
2-Acetolactate methylmutase | 3-hydroxy-3-methyl-2-oxobutanoate <-> 2-acetyllactate | intracellular | 1.1.1.86, 5.4.99.3 | B479_22725 | -
R01652 | H(+) + (2S)-2-isopropyl-3-oxosuccinate(2-) <-> CO(2) + 4-methyl-2-oxopentanoate | intracellular | 1.1.1.85 | B479_07625 | -
L-Valine:NAD+ oxidoreductase(deaminating) | H(+) + NADH(2-) + NH4(+) + 3-methyl-2-oxobutanoate <-> L-valine zwitterion + H2O + NAD(+) | intracellular | 1.4.1.23, 1.4.1.9 | B479_22345 or B479_07295 or B479_12445 | -
3-Isopropylmalate:NAD+ oxidoreductase | H(+) + NADH(2-) + (2S)-2-isopropyl-3-oxosuccinate(2-) <-> NAD(+) + (2R,3S)-3-isopropylmalate(2-) | intracellular | 1.1.1.85 | B479_07625 | -
L-Isoleucine:NAD+ oxidoreductase(deaminating) | H2O + L-isoleucine zwitterion + NAD(+) <-> H(+) + NADH(2-) + NH4(+) + (S)-3-methyl-2-oxovalerate | intracellular | 1.4.1.9 | B479_22345 or B479_12445 | -
L-threonine ammonia-lyase (2-oxobutanoate-forming) | NH4(+) + 2-oxobutanoate <-> L-threonine zwitterion | intracellular | 4.3.1.19 | B479_04030 or B479_14485 or B479_25230 | -
(R)-2-Methylmalate hydro-lyase | H2O + citraconate(2-) <-> D-citramalate(2-) | intracellular | 4.2.1.35 | B479_07610 or B479_07615 | -

Genes: B479_04030, B479_14485, B479_25230, B479_22345, B479_12445, B479_07295, B479_07610, B479_07615, B479_07625, B479_22725, B479_05405, B479_11805, B479_10665, B479_25115, B479_12795, B479_20555, B479_21415, B479_22730, B479_22735